Biosynthesis of nucleotide sugars - Kwoniella dejecticola
KEGG pathway kdj01250
Organism: Kwoniella dejecticola (Eukaryotes > Fungi > Basidiomycetes > Tremellomycetes)
The steps and any description are KEGG's general ones. This genome's genes are matched to them by orthology.
Class: Pathway map

UDP-GlcNAc biosynthesis, eukaryotes, Fru-6P => UDP-GlcNAc (module M00892, complete in this genome)
Step 1: D-Fructose 6-phosphate => D-Glucosamine 6-phosphate. L-Glutamine + D-Fructose 6-phosphate <=> L-Glutamate + D-Glucosamine 6-phosphate (R00768, EC 2.6.1.16). Catalysed by glutamine---fructose-6-phosphate transaminase (isomerizing): I303_105134 (28969120).
Step 2: D-Glucosamine 6-phosphate => N-Acetyl-D-glucosamine 6-phosphate. Acetyl-CoA + D-Glucosamine 6-phosphate <=> CoA + N-Acetyl-D-glucosamine 6-phosphate (R02058, EC 2.3.1.4). Catalysed by glucosamine-phosphate N-acetyltransferase: I303_106772 (28972285).
Step 3: N-Acetyl-D-glucosamine 6-phosphate <=> N-Acetyl-alpha-D-glucosamine 1-phosphate (R08193, EC 5.4.2.3). Catalysed by phosphoacetylglucosamine mutase: I303_108249 (28971123).
Step 4: N-Acetyl-alpha-D-glucosamine 1-phosphate => UDP-N-acetyl-alpha-D-glucosamine. UTP + N-Acetyl-alpha-D-glucosamine 1-phosphate <=> Diphosphate + UDP-N-acetyl-alpha-D-glucosamine (R00416, EC 2.7.7.23). Catalysed by UDP-N-acetylglucosamine/UDP-N-acetylgalactosamine diphosphorylase: I303_106394 (28972047).

UDP-Glc biosynthesis, Glc => UDP-Glc (module M00549, complete in this genome)
Step 1: alpha-D-Glucose => alpha-D-Glucose 6-phosphate. ATP + alpha-D-Glucose <=> ADP + alpha-D-Glucose 6-phosphate (R01786, EC 2.7.1.1). Catalysed by hexokinase: I303_102461 (28966175), I303_103661 (28967381).
Step 2: alpha-D-Glucose 6-phosphate => D-Glucose 1-phosphate. D-Glucose 1-phosphate <=> alpha-D-Glucose 6-phosphate (R00959, EC 5.4.2.2). Catalysed by phosphoglucomutase: I303_105499 (28968757).
Step 3: D-Glucose 1-phosphate => UDP-glucose. UTP + D-Glucose 1-phosphate <=> Diphosphate + UDP-glucose (R00289, EC 2.7.7.9). Catalysed by UTP--glucose-1-phosphate uridylyltransferase: I303_101146 (28964851).

GDP-Man biosynthesis, Man => GDP-Man (module M01015, complete in this genome)
Step 1: D-Mannose => D-Mannose 6-phosphate. ATP + D-Mannose <=> ADP + D-Mannose 6-phosphate (R01326, EC 2.7.1.1). Catalysed by hexokinase: I303_102461, I303_103661.
Step 2: D-Mannose 6-phosphate <=> D-Mannose 1-phosphate (R01818, EC 5.4.2.8). Catalysed by phosphomannomutase: I303_100910 (28964613).
Step 3: D-Mannose 1-phosphate => GDP-mannose. GTP + D-Mannose 1-phosphate <=> Diphosphate + GDP-mannose (R00885, EC 2.7.7.13). Catalysed by mannose-1-phosphate guanylyltransferase: I303_105973 (28969692), I303_107853 (28971556).

GDP-L-Fuc biosynthesis, GDP-Man => GDP-L-Fuc (module M01016, complete in this genome)
Step 1: GDP-mannose => GDP-4-dehydro-6-deoxy-D-mannose. GDP-mannose <=> GDP-4-dehydro-6-deoxy-D-mannose + H2O (R00888, EC 4.2.1.47). Catalysed by GDPmannose 4,6-dehydratase: I303_103376 (28967098).
Step 2: GDP-4-dehydro-6-deoxy-D-mannose => GDP-L-fucose. GDP-L-fucose + NADP+ <=> GDP-4-dehydro-6-deoxy-D-mannose + NADPH + H+ (R05692, EC 1.1.1.271). Catalysed by GDP-L-fucose synthase: I303_100544 (28964244).

UDP-Galf biosynthesis, UDP-Glc => UDP-Galf (module M01004, complete in this genome)
Step 1: UDP-glucose <=> UDP-alpha-D-galactose (R00291, EC 5.1.3.2). Catalysed by UDP-glucose 4-epimerase: I303_108066 (28971755).
Step 2: UDP-alpha-D-galactose <=> UDP-alpha-D-galactofuranose (R00505, EC 5.4.99.9). Catalysed by UDP-galactopyranose mutase: I303_106309 (28970028).

UDP-Xyl/L-Ara biosynthesis, UDP-Glc => UDP-Xyl => UDP-L-Ala (module M00997, partly present)
Step 1: UDP-glucose => UDP-glucuronate. UDP-glucose + H2O + 2 NAD+ <=> UDP-glucuronate + 2 NADH + 2 H+ (R00286, EC 1.1.1.22). Catalysed by UDPglucose 6-dehydrogenase: I303_108677 (28970697).
Step 2: UDP-glucuronate => UDP-D-xylose. UDP-glucuronate <=> UDP-D-xylose + CO2 (R01384, EC 4.1.1.35). Catalysed by UDP-glucuronate decarboxylase: I303_105971 (28969690).
Step 3: UDP-D-xylose <=> UDP-L-arabinose. Reaction R01473. No gene is listed for this step.

Further reactions
  D-Fructose 6-phosphate <=> D-Mannose 6-phosphate. D-Mannose 6-phosphate <=> D-Fructose 6-phosphate (R00772, EC 5.3.1.8). Catalysed by mannose-6-phosphate isomerase: I303_102140 (28965418), I303_107557 (28971266).
  N-Acetyl-alpha-D-galactosamine 1-phosphate => UDP-N-acetyl-D-galactosamine. UTP + N-Acetyl-alpha-D-galactosamine 1-phosphate <=> Diphosphate + UDP-N-acetyl-D-galactosamine (R10183, EC 2.7.7.83). Catalysed by UDP-N-acetylglucosamine/UDP-N-acetylgalactosamine diphosphorylase: I303_106394.
  myo-Inositol => D-Glucuronate. myo-Inositol + Oxygen <=> D-Glucuronate + H2O (R01184, EC 1.13.99.1). Catalysed by inositol oxygenase: I303_103837 (28967555), I303_106838 (28972219).
  alpha-D-Glucose 6-phosphate <=> D-Fructose 6-phosphate (R13199, EC 5.3.1.9). Catalysed by glucose-6-phosphate isomerase: I303_103545 (28967266).
  D-Fructose => D-Fructose 6-phosphate. ATP + D-Fructose <=> ADP + D-Fructose 6-phosphate (R00760, EC 2.7.1.1). Catalysed by hexokinase: I303_102461, I303_103661.
  D-Glucosamine => D-Glucosamine 6-phosphate. ATP + D-Glucosamine <=> ADP + D-Glucosamine 6-phosphate (R01961, EC 2.7.1.1). Catalysed by hexokinase: I303_102461, I303_103661.

Modules complete in this genome
  UDP-Glc biosynthesis, Glc => UDP-Glc (M00549)
  UDP-GlcNAc biosynthesis, eukaryotes, Fru-6P => UDP-GlcNAc (M00892)
  GDP-L-Fuc biosynthesis, GDP-Man => GDP-L-Fuc (M01016)
  UDP-Galf biosynthesis, UDP-Glc => UDP-Galf (M01004)
  GDP-Man biosynthesis, Man => GDP-Man (M01015)
  GDP-Man biosynthesis, Fru-6P => GDP-Man (M01000)
